Bile acid recycling in Homo sapiens
Subsystem of blankName (saracardoso/Metabolic_Models), a genome-scale metabolic model of Homo sapiens. It holds 33 reactions and 16 genes.

- H2O + sulfoglycolithocholate => glycolithocholate + H+ + sulfate in the cytosol. MAR01847 (EC 3.1.6.2), encoded by STS. PMID 1606923, 10049998. Closed in the default model.
- AMP + choloyl-CoA + PPi <=> ATP + cholate + CoA in the endoplasmic reticulum. MAR01848 (EC 6.2.1.7), encoded by SLC27A5 or SLC27A2. PMID 10749848, 10884298, 438652.
- cholate [extracellular] + GSH [cytosol] + HCO3- [cytosol] => cholate [cytosol] + GSH [extracellular] + HCO3- [extracellular]. MAR01875, encoded by SLC7A9 or SLCO1A2 or SLCO1B3. PMID 11076394, 11076396, 14579113. Closed in the default model.
- cholate [extracellular] + HCO3- [cytosol] + S-glutathionyl-2-4-dinitrobenzene [cytosol] <=> cholate [cytosol] + HCO3- [extracellular] + S-glutathionyl-2-4-dinitrobenzene [extracellular]. MAR01881, encoded by SLC7A9 or SLCO1A2 or SLCO1B3. PMID 11076394, 11076396, 14579113.
- glycocholate [extracellular] + HCO3- [cytosol] + S-glutathionyl-ethacrynic acid [cytosol] <=> glycocholate [cytosol] + HCO3- [extracellular] + S-glutathionyl-ethacrynic acid [extracellular]. MAR01885, encoded by SLC7A9 or SLCO1A2 or SLCO1B3. PMID 11076394, 11076396, 14579113.
- ATP [cytosol] + glycocholate [cytosol] + H2O [cytosol] => ADP [cytosol] + glycocholate [extracellular] + H+ [cytosol] + Pi [cytosol]. MAR01868, encoded by ABCB11 or ABCC3 or ABCC4 or SLC51A or SLC51B or ABCC11. PMID 12663868, 17404808, 11076396. Closed in the default model.
- glycocholate [extracellular] + Na+ [extracellular] => glycocholate [cytosol] + Na+ [cytosol]. MAR01862, encoded by SLC10A1 or SLC10A2. PMID 15297262. Closed in the default model.
- glycocholate [extracellular] + 2 Na+ [extracellular] => glycocholate [cytosol] + 2 Na+ [cytosol]. MAR01863, encoded by SLC10A1 or SLC10A2. PMID 11076396, 11819755, 17404808, 6384004. Closed in the default model.
- glycocholate [extracellular] + GSH [cytosol] + HCO3- [cytosol] => glycocholate [cytosol] + GSH [extracellular] + HCO3- [extracellular]. MAR01876, encoded by SLC7A9 or SLCO1A2 or SLCO1B3. PMID 11076394, 11076396, 14579113. Closed in the default model.
- chenodiol [extracellular] + HCO3- [cytosol] + S-glutathionyl-2-4-dinitrobenzene [cytosol] <=> chenodiol [cytosol] + HCO3- [extracellular] + S-glutathionyl-2-4-dinitrobenzene [extracellular]. MAR01887, encoded by SLC7A9 or SLCO1A2 or SLCO1B3. PMID 11076394, 11076396, 14579113.
- ATP [cytosol] + chenodiol [cytosol] + H2O [cytosol] => ADP [cytosol] + chenodiol [extracellular] + H+ [cytosol] + Pi [cytosol]. MAR01853, encoded by ABCC2 or ABCC1. PMID 14716480, 15209530, 15297262. Closed in the default model.
- chenodiol [extracellular] + 2 Na+ [extracellular] => chenodiol [cytosol] + 2 Na+ [cytosol]. MAR01864, encoded by SLC10A1 or SLC10A2. PMID 11076396, 11819755, 17404808, 6384004. Closed in the default model.
- chenodiol [extracellular] + glutathionyl-leukotriene C4 [cytosol] + HCO3- [cytosol] => chenodiol [cytosol] + glutathionyl-leukotriene C4 [extracellular] + HCO3- [extracellular]. MAR01886, encoded by SLC7A9 or SLCO1A2 or SLCO1B3. PMID 11076394, 11076396, 14579113. Closed in the default model.
- HCO3- [cytosol] + S-glutathionyl-ethacrynic acid [cytosol] + taurocholate [extracellular] <=> HCO3- [extracellular] + S-glutathionyl-ethacrynic acid [extracellular] + taurocholate [cytosol]. MAR01891, encoded by SLC7A9 or SLCO1A2 or SLCO1B3. PMID 11076394, 11076396, 14579113.
- HCO3- [cytosol] + S-glutathionyl-ethacrynic acid [cytosol] + taurochenodeoxycholate [extracellular] <=> HCO3- [extracellular] + S-glutathionyl-ethacrynic acid [extracellular] + taurochenodeoxycholate [cytosol]. MAR01894, encoded by SLC7A9 or SLCO1A2 or SLCO1B3. PMID 11076394, 11076396, 14579113.
- ATP [cytosol] + H2O [cytosol] + taurochenodeoxycholate [cytosol] => ADP [cytosol] + H+ [cytosol] + Pi [cytosol] + taurochenodeoxycholate [extracellular]. MAR01872, encoded by ABCB11 or ABCC1 or ABCC3 or ABCC4 or SLC51A or SLC51B. PMID 12663868, 17404808, 11076396. Closed in the default model.
- 2 Na+ [extracellular] + taurochenodeoxycholate [extracellular] => 2 Na+ [cytosol] + taurochenodeoxycholate [cytosol]. MAR01866, encoded by SLC10A1 or SLC10A2. PMID 11076396, 11819755, 17404808, 6384004. Closed in the default model.
- GSH [cytosol] + HCO3- [cytosol] + taurochenodeoxycholate [extracellular] => GSH [extracellular] + HCO3- [extracellular] + taurochenodeoxycholate [cytosol]. MAR01879, encoded by SLC7A9 or SLCO1A2 or SLCO1B3. PMID 11076394, 11076396, 14579113. Closed in the default model.
- glutathionyl-leukotriene C4 [cytosol] + HCO3- [cytosol] + taurochenodeoxycholate [extracellular] => glutathionyl-leukotriene C4 [extracellular] + HCO3- [extracellular] + taurochenodeoxycholate [cytosol]. MAR01892, encoded by SLC7A9 or SLCO1A2 or SLCO1B3. PMID 11076394, 11076396, 14579113. Closed in the default model.
- HCO3- [cytosol] + S-glutathionyl-2-4-dinitrobenzene [cytosol] + taurochenodeoxycholate [extracellular] => HCO3- [extracellular] + S-glutathionyl-2-4-dinitrobenzene [extracellular] + taurochenodeoxycholate [cytosol]. MAR01893, encoded by SLC7A9 or SLCO1A2 or SLCO1B3. PMID 11076394, 11076396, 14579113. Closed in the default model.
- ATP [cytosol] + H2O [cytosol] + taurocholate [cytosol] => ADP [cytosol] + H+ [cytosol] + Pi [cytosol] + taurocholate [extracellular]. MAR01870, encoded by ABCB11 or ABCC3 or ABCC4 or SLC51A or SLC51B or ABCC11. PMID 12663868, 17404808, 11076396. Closed in the default model.
- 2 Na+ [extracellular] + taurocholate [extracellular] => 2 Na+ [cytosol] + taurocholate [cytosol]. MAR01865, encoded by SLC10A1 or SLC10A2. PMID 11076396, 11819755, 17404808, 6384004. Closed in the default model.
- GSH [cytosol] + HCO3- [cytosol] + taurocholate [extracellular] => GSH [extracellular] + HCO3- [extracellular] + taurocholate [cytosol]. MAR01877, encoded by SLC7A9 or SLCO1A2 or SLCO1B3. PMID 11076394, 11076396, 14579113. Closed in the default model.
- glutathionyl-leukotriene C4 [cytosol] + HCO3- [cytosol] + taurocholate [extracellular] => glutathionyl-leukotriene C4 [extracellular] + HCO3- [extracellular] + taurocholate [cytosol]. MAR01889, encoded by SLC7A9 or SLCO1A2 or SLCO1B3. PMID 11076394, 11076396, 14579113. Closed in the default model.
- HCO3- [cytosol] + S-glutathionyl-2-4-dinitrobenzene [cytosol] + taurocholate [extracellular] => HCO3- [extracellular] + S-glutathionyl-2-4-dinitrobenzene [extracellular] + taurocholate [cytosol]. MAR01890, encoded by SLC7A9 or SLCO1A2 or SLCO1B3. PMID 11076394, 11076396, 14579113. Closed in the default model.
- chenodiol [extracellular] + HCO3- [cytosol] + S-glutathionyl-ethacrynic acid [cytosol] => chenodiol [cytosol] + HCO3- [extracellular] + S-glutathionyl-ethacrynic acid [extracellular]. MAR01888, encoded by SLC7A9 or SLCO1A2 or SLCO1B3. PMID 11076394, 11076396, 14579113. Closed in the default model.
- glutathionyl-leukotriene C4 [cytosol] + glycocholate [extracellular] + HCO3- [cytosol] => glutathionyl-leukotriene C4 [extracellular] + glycocholate [cytosol] + HCO3- [extracellular]. MAR01883, encoded by SLC7A9 or SLCO1A2 or SLCO1B3. PMID 11076394, 11076396, 14579113. Closed in the default model.
- glycocholate [extracellular] + HCO3- [cytosol] + S-glutathionyl-2-4-dinitrobenzene [cytosol] => glycocholate [cytosol] + HCO3- [extracellular] + S-glutathionyl-2-4-dinitrobenzene [extracellular]. MAR01884, encoded by SLC7A9 or SLCO1A2 or SLCO1B3. PMID 11076394, 11076396, 14579113. Closed in the default model.
- cholate [extracellular] + glutathionyl-leukotriene C4 [cytosol] + HCO3- [cytosol] => cholate [cytosol] + glutathionyl-leukotriene C4 [extracellular] + HCO3- [extracellular]. MAR01880, encoded by SLC7A9 or SLCO1A2 or SLCO1B3. PMID 11076394, 11076396, 14579113. Closed in the default model.
- cholate [extracellular] + HCO3- [cytosol] + S-glutathionyl-ethacrynic acid [cytosol] => cholate [cytosol] + HCO3- [extracellular] + S-glutathionyl-ethacrynic acid [extracellular]. MAR01882, encoded by SLC7A9 or SLCO1A2 or SLCO1B3. PMID 11076394, 11076396, 14579113. Closed in the default model.
- ATP [cytosol] + bilirubin-bisglucuronoside [cytosol] + H2O [cytosol] => ADP [cytosol] + bilirubin-bisglucuronoside [extracellular] + H+ [cytosol] + Pi [cytosol]. MAR01896, encoded by ABCC2 or ABCC1 or ABCC3. PMID 16983557, 16847695. Closed in the default model.
- glycochenodeoxycholate [extracellular] + 2 Na+ [extracellular] => glycochenodeoxycholate [cytosol] + 2 Na+ [cytosol]. MAR01867, encoded by SLC10A1 or SLC10A2. PMID 11076396, 11819755, 17404808, 6384004. Closed in the default model.
- ATP [cytosol] + glycochenodeoxycholate [cytosol] + H2O [cytosol] => ADP [cytosol] + glycochenodeoxycholate [extracellular] + H+ [cytosol] + Pi [cytosol]. MAR01874, encoded by ABCB11 or ABCC3 or ABCC4 or SLC51A or SLC51B. PMID 12663868, 17404808, 11076396. Closed in the default model.